One subsystem of Lactobacillus jensenii 27-2-CHN (Tjmoutinho/Lactobacillus), a genome-scale metabolic model of Lactobacillus jensenii: 8 reactions and 7 genes.
The model file names no subsystems; reactions are grouped by the subsystem or pathway that their identifiers have in BiGG, VMH, KEGG or MetaCyc, so a group may be only a fragment of its pathway.

reaction | equation | compartment | EC | gene rule | PMID
alpha,alpha-Trehalose:orthophosphate beta-D-glucosyltransferase | Phosphate + TRHL <=> D-Glucose + beta-D-Glucose 1-phosphate | cytosol | 2.4.1.64 | 575606_._3_._peg_._893 | -
Maltose:phosphate 1-beta-D-glucosyltransferase | Phosphate + Maltose <=> D-Glucose + beta-D-Glucose 1-phosphate | cytosol | 2.4.1.8 | 575606_._3_._peg_._893 | -
Maltodextrin glucosidase (maltotriose) | H2O + Amylotriose <=> D-Glucose + Maltose | cytosol | 2.4.1.8, 3.2.1.20 | 575606_._3_._peg_._895 | -
maltose glucohydrolase | H2O + Maltose => 2 D-Glucose | cytosol | 3.2.1.20 | 575606_._3_._peg_._895 or 575606_._3_._peg_._1088 | -
beta-D-Glucose 1-phosphate 1,6-phosphomutase | beta-D-Glucose 1-phosphate <=> beta-D-Glucose 6-phosphate | cytosol | 5.4.2.6 | 575606_._3_._peg_._892 or 575606_._3_._peg_._892 | -
Maltose-6'-phosphate 6-phosphoglucohydrolase | H2O + maltose-6-phosphate => D-Glucose + D-glucose-6-phosphate | cytosol | 3.2.1.122 | 575606_._3_._peg_._1099 | -
sucrose:phosphate alpha-D-glucosyltransferase | Phosphate + Sucrose <=> D-Fructose + Glucose-1-phosphate | cytosol | 2.4.1.7 | 575606_._3_._peg_._1401 | -
3-phospho-D-glyceroyl-phosphate:alpha-D-glucose-1-phosphate 6-phosphotransferase | H+ + Glucose-1-phosphate + 1,3-Bisphospho-D-glycerate <=> 3-Phosphoglycerate + alpha-D-glucose-1,6-biphosphate | cytosol | 2.7.1.106 | 575606_._3_._peg_._731 | -

Subsystem: Starch and sucrose metabolism